Glyoxylate and dicarboxylate metabolism in Acinetobacter baumannii IS 123
Subsystem of AGORA2 Acinetobacter baumannii IS 123, a genome-scale metabolic model of Acinetobacter baumannii IS 123, version 2.01. It holds 14 reactions and 15 genes.

reaction | equation | compartment | EC | gene rule | PMID
formamidase | Formamide + H2O => Formate + Ammonium | cytosol | 3.5.1.49 | - | -
Formate Dehydrogenase | Formate + NAD+ => CO2 + NADH | cytosol | 1.2.1.2 | ACINIS123_RS09310 or ACINIS123_RS09315 | -
glu-L[c]:ferredoxin oxidoreductase (transaminating) | Oxidized ferredoxin + 2 L-glutamate <=> 2-Oxoglutarate + Reduced ferredoxin + L-glutamine | cytosol | 1.4.7.1 | 903899.3.3548_5.peg | -
Glyoxylate synthase, reversible | CoA + H+ + L-malate <=> Acetyl-CoA + glyoxylate + H2O | cytosol | 2.3.3.9 | 903899.3.184_45.peg | -
Glyoxylate Oxidase | glyoxylate + H2O + NAD+ => 2 H+ + NADH + oxalate(2-) | cytosol | - | ACINIS123_RS11630 or ACINIS123_RS22530 or ACINIS123_RS16920 or ACINIS123_RS10365 | -
Glycolate dehydrogenase (NAD) | glyoxylate + H+ + NADH => glycolate + NAD+ | cytosol | 1.1.1.26 | ACINIS123_RS23260 and ACINIS123_RS23260 | -
Glycolate Dehydrogenase (NADP) | glyoxylate + H+ + NADPH => glycolate + NADP+ | cytosol | 1.1.1.79 | ACINIS123_RS23260 and ACINIS123_RS23260 | -
hydroxypyruvate isomerase | 3-hydroxypyruvate <=> 2-Hydroxy-3-oxopropanoate | cytosol | 5.3.1.22 | ACINIS123_RS08440 | -
tartronate semialdehyde reductase irreversible | 2-Hydroxy-3-oxopropanoate + H+ + NADH => D-glycerate + NAD+ | cytosol | - | ACINIS123_RS07415 | -
(R,R)-tartrate carboxy-lyase (D-glycerate-forming) | H+ + L-tartrate <=> CO2 + D-glycerate | cytosol | 4.1.1.73 | ACINIS123_RS18390 and ACINIS123_RS18390 | -
tartronate semialdehyde reductase, NADP | 2-Hydroxy-3-oxopropanoate + H+ + NADPH <=> D-glycerate + NADP+ | cytosol | 1.1.1.60 | ACINIS123_RS07415 | -
Phosphoglycolate Phosphatase | 2-phosphonatoglycolate(3-) + H2O => glycolate + phosphate | cytosol | 3.1.3.18 | ACINIS123_RS18265 or ACINIS123_RS15940 or ACINIS123_RS20525 | -
tartrate dehydrogenase | NAD+ + L-tartrate <=> H+ + NADH + Oxaloglycolate | cytosol | 1.1.1.93 | ACINIS123_RS18390 and ACINIS123_RS18390 | -
meso-Tartaric acid:NAD+ oxidoreductase | NAD+ + meso-Tartrate <=> H+ + NADH + Oxaloglycolate | cytosol | 1.1.1.93 | ACINIS123_RS18390 and ACINIS123_RS18390 | -

Genes: ACINIS123_RS09310, ACINIS123_RS09315, 903899.3.3548_5.peg, ACINIS123_RS11630, ACINIS123_RS22530, ACINIS123_RS16920, ACINIS123_RS10365, 903899.3.184_45.peg, ACINIS123_RS23260, ACINIS123_RS08440, ACINIS123_RS18265, ACINIS123_RS15940, ACINIS123_RS20525, ACINIS123_RS18390, ACINIS123_RS07415